long-chain fatty acid activation in Isoalcanivorax pacificus
Subsystem of Alcanivorax-pacificus (paromita98/RECONSTRUCTION-OF-GENOME-SCALE-METABOLIC-MODEL), a genome-scale metabolic model of Isoalcanivorax pacificus. It holds 33 reactions.

1. Butanoate:CoA ligase (AMP-forming) (rxn00873_c0), EC 6.2.1.3
   ATP + CoA + Butyrate -> PPi + H+ + AMP + Butyryl-CoA  (cytosol)

2. Palmitate:CoA ligase (AMP-forming) (rxn00947_c0), EC 6.2.1.3
   ATP + CoA + Palmitate -> PPi + H+ + AMP + Palmitoyl-CoA  (cytosol)

3. FACOAL140(ISO) (rxn05247_c0), EC 6.2.1.3
   ATP + CoA + fa1 -> PPi + AMP + fa1coa  (cytosol)

4. FACOAL150(anteiso) (rxn05248_c0), EC 6.2.1.3
   ATP + CoA + fa4 -> PPi + AMP + fa4coa  (cytosol)

5. FACOAL150(ISO) (rxn05249_c0), EC 6.2.1.3
   ATP + CoA + fa3 -> PPi + AMP + fa3coa  (cytosol)

6. FACOAL160(ISO) (rxn05250_c0), EC 6.2.1.3
   ATP + CoA + fa6 -> PPi + AMP + fa6coa  (cytosol)

7. FACOAL170(anteiso) (rxn05251_c0), EC 6.2.1.3
   ATP + CoA + fa12 -> PPi + AMP + fa12coa  (cytosol)

8. FACOAL170(ISO) (rxn05252_c0), EC 6.2.1.3
   ATP + CoA + fa11 -> PPi + AMP + fa11coa  (cytosol)

9. acyl-coenzyme A ligase (rxn05736_c0), EC 6.2.1.3
   ATP + CoA + Myristic acid -> PPi + H+ + AMP + Myristoyl-CoA  (cytosol)

10. fatty-acid-CoA ligase (decanoate transport via vectoral Co-A coupling) (rxn08448_c0), EC 6.2.1.3
   ATP [cytosol] + CoA [cytosol] + H+ [extracellular space] + Decanoate [extracellular space] -> PPi [cytosol] + 2 H+ [cytosol] + AMP [cytosol] + Decanoyl-CoA [cytosol]

11. fatty-acid-CoA ligase (dodecanoate transport via vectoral Co-A coupling) (rxn08449_c0), EC 6.2.1.3
   ATP [cytosol] + CoA [cytosol] + H+ [extracellular space] + ddca [extracellular space] -> PPi [cytosol] + 2 H+ [cytosol] + AMP [cytosol] + Lauroyl-CoA [cytosol]

12. fatty-acid-CoA ligase (tetradecanoate transport via vectoral Co-A coupling) (rxn08450_c0), EC 6.2.1.3
   ATP [cytosol] + CoA [cytosol] + H+ [extracellular space] + Myristic acid [extracellular space] -> PPi [cytosol] + 2 H+ [cytosol] + AMP [cytosol] + Myristoyl-CoA [cytosol]

13. fatty-acid-CoA ligase (tetradecenoate transport via vectoral Co-A coupling) (rxn08451_c0), EC 6.2.1.3
   ATP [cytosol] + CoA [cytosol] + H+ [extracellular space] + tetradecenoate [extracellular space] -> PPi [cytosol] + H+ [cytosol] + AMP [cytosol] + Tetradecenoyl-CoA [cytosol]

14. fatty-acid-CoA ligase (hexadecanoate transport via vectoral Co-A coupling) (rxn08452_c0), EC 6.2.1.3
   ATP [cytosol] + CoA [cytosol] + H+ [extracellular space] + Palmitate [extracellular space] -> PPi [cytosol] + 2 H+ [cytosol] + AMP [cytosol] + Palmitoyl-CoA [cytosol]

15. fatty-acid-CoA ligase (hexadecenoate transport via vectoral Co-A coupling) (rxn08453_c0), EC 6.2.1.3
   ATP [cytosol] + CoA [cytosol] + H+ [extracellular space] + hexadecenoate [extracellular space] -> PPi [cytosol] + H+ [cytosol] + AMP [cytosol] + Hexadecenoyl-CoA [cytosol]

16. fatty-acid-CoA ligase (octadecanoate transport via vectoral Co-A coupling) (rxn08454_c0), EC 6.2.1.3
   ATP [cytosol] + CoA [cytosol] + H+ [extracellular space] + ocdca [extracellular space] -> PPi [cytosol] + 2 H+ [cytosol] + AMP [cytosol] + strcoa [cytosol]

17. fatty-acid-CoA ligase (octadecenoate transport via vectoral Co-A coupling) (rxn08455_c0), EC 6.2.1.3
   ATP [cytosol] + CoA [cytosol] + H+ [extracellular space] + octadecenoate [extracellular space] -> PPi [cytosol] + H+ [cytosol] + AMP [cytosol] + Octadecenoyl-CoA [cytosol]

18. fatty-acid-CoA ligase (hexanoate transport via vectoral Co-A coupling) (rxn08456_c0), EC 6.2.1.3
   ATP [cytosol] + CoA [cytosol] + H+ [extracellular space] + Hexanoate [extracellular space] -> PPi [cytosol] + 2 H+ [cytosol] + AMP [cytosol] + Hexanoyl-CoA [cytosol]

19. fatty-acid-CoA ligase (octanoate transport via vectoral Co-A coupling) (rxn08457_c0), EC 6.2.1.3
   ATP [cytosol] + CoA [cytosol] + H+ [extracellular space] + octanoate [extracellular space] -> PPi [cytosol] + 2 H+ [cytosol] + AMP [cytosol] + Octanoyl-CoA [cytosol]

20. octanoyl-CoA ligase (rxn09444_c0), EC 6.2.1.3
   ATP + CoA + octanoate -> PPi + H+ + AMP + Octanoyl-CoA  (cytosol)

21. fatty-acid--CoA ligase (octadecynoate) (rxn09447_c0), EC 6.2.1.3
   ATP + CoA + octadecynoate -> PPi + AMP + Octadecynoyl-CoA  (cytosol)

22. acyl-coenzyme A ligase (rxn09449_c0), EC 6.2.1.3
   ATP + CoA + ocdca -> PPi + H+ + AMP + strcoa  (cytosol)

23. acyl-coenzyme A ligase (rxn09452_c0), EC 6.2.1.3
   ATP + CoA + ddca -> PPi + H+ + AMP + Lauroyl-CoA  (cytosol)

24. fatty-acid--CoA ligase (decanoate), peroxisomal (rxn09453_c0), EC 6.2.1.3
   ATP + CoA + Decanoate -> PPi + H+ + AMP + Decanoyl-CoA  (cytosol)

25. fatty-acid--CoA ligase (Iso-C16:1) (rxn10019_c0), EC 6.2.1.3
   ATP + CoA + Fatty acid (Iso-C16:1) <-> PPi + H+ + AMP + Iso-C16:1 CoA  (cytosol)

26. fatty-acid--CoA ligase (anteiso-C17:1) (rxn10020_c0), EC 6.2.1.3
   ATP + CoA + Fatty acid (Anteiso-C17:1) <-> PPi + H+ + AMP + Anteiso-C17:1 CoA  (cytosol)

27. fatty-acid--CoA ligase (Iso-C17:1) (rxn10021_c0), EC 6.2.1.3
   ATP + CoA + Fatty acid (Iso-C17:1) <-> PPi + H+ + AMP + Iso-C17:1 CoA  (cytosol)

28. fatty-acid--CoA ligase (Iso-C14:0) (rxn10404_c0), EC 6.2.1.3
   ATP + CoA + fa1 -> PPi + AMP + Iso-C14:0 CoA  (cytosol)

29. fatty-acid--CoA ligase (anteiso-C15:0) (rxn10405_c0), EC 6.2.1.3
   ATP + CoA + fa4 -> PPi + AMP + Anteiso-C15:0 CoA  (cytosol)

30. fatty-acid--CoA ligase (Iso-C15:0) (rxn10406_c0), EC 6.2.1.3
   ATP + CoA + fa3 -> PPi + AMP + Iso-C15:0 CoA  (cytosol)

31. fatty-acid--CoA ligase (Iso-C16:0) (rxn10407_c0), EC 6.2.1.3
   ATP + CoA + fa6 -> PPi + AMP + Iso-C16:0 CoA  (cytosol)

32. fatty-acid--CoA ligase (Iso-C17:0) (rxn10409_c0), EC 6.2.1.3
   ATP + CoA + fa11 -> PPi + AMP + Iso-C17:0 CoA  (cytosol)

33. acyl coa transferase (c18:1(c9)) (rxn12282_c0), EC 6.2.1.3
   ATP + CoA + Oleate -> PPi + H+ + AMP + cis-octadec-9-enoyl-coa  (cytosol)